iHL622 (Lactobacillus_reuteri_MM41A_GEM): Methionine Metabolism
Organism: Limosilactobacillus reuteri MM4-1A
14 reactions and 16 genes.
The model file names no subsystems; reactions are grouped by the subsystem or pathway that their identifiers have in BiGG, VMH, KEGG or MetaCyc, so a group may be only a fragment of its pathway.

1. Homoserine O trans acetylase (HSERTA), EC 2.3.1.31
   Acetyl-CoA + L-Homoserine <=> O Acetyl L homoserine + CoA  (cytosol)
   Genes: MBLCLPDI_01947

2. O-Acetyl-L-homoserine acetate-lyase (adding methanethiol) (AHSERL2), EC 2.5.1.49
   O Acetyl L homoserine + Hydrogen sulfide <=> Acetate + H+ + L-Homocysteine  (cytosol)
   Genes: MBLCLPDI_02039

3. Cystathionine beta synthase (CYSTS), EC 4.2.1.22
   L-Homocysteine + L-Serine => L-Cystathionine + H2O  (cytosol)
   Genes: MBLCLPDI_01711

4. Cystathionine g lyase (CYSTGL), EC 4.4.1.1
   L-Cystathionine + H2O => 2-Oxobutanoate + L-Cysteine + Ammonium  (cytosol)
   Genes: MBLCLPDI_02078 or MBLCLPDI_00320

5. O-succinylhomoserine lyase (L-cysteine) (SHSL1), EC 2.5.1.48
   L-Cysteine + O-Succinyl-L-homoserine => L-Cystathionine + H+ + Succinate  (cytosol)
   Genes: MBLCLPDI_00320

6. Cystathionine b-lyase (CYSTL), EC 4.4.1.8
   L-Cystathionine + H2O => L-Homocysteine + Ammonium + Pyruvate  (cytosol)
   Genes: (MBLCLPDI_00320 or (MBLCLPDI_00320 or MBLCLPDI_02078)) or (MBLCLPDI_00320 or MBLCLPDI_02078)

7. Homocysteine S-methyltransferase (HCYSMT), EC 2.1.1.-, 2.1.1.10
   S-Adenosyl-L-methionine + L-Homocysteine => S-Adenosyl-L-homocysteine + H+ + L-Methionine  (cytosol)
   Genes: MBLCLPDI_00667 or MBLCLPDI_01170

8. S-adenosylhomocysteine nucleosidase (AHCYSNS), EC 3.2.2.9
   S-Adenosyl-L-homocysteine + H2O => Adenine + S-Ribosyl-L-homocysteine  (cytosol)
   Genes: MBLCLPDI_00684

9. Methionine adenosyltransferase (METAT), EC 2.5.1.6
   ATP + H2O + L-Methionine => S-Adenosyl-L-methionine + Phosphate + Diphosphate  (cytosol)
   Genes: MBLCLPDI_01433

10. Methionine g lyase (METGL), EC 4.4.1.11
   H2O + L-Methionine => 2-Oxobutanoate + Methanethiol + Ammonium  (cytosol)
   Genes: MBLCLPDI_00320

11. 5-methyltetrahydropteroyltriglutamate-homocysteine S-methyltransferase (MHPGLUT), EC 2.1.1.14
   L-Homocysteine + 5-Methyltetrahydropteroyltri-L-glutamate => Tetrahydropteroyltri-L-glutamate + L-Methionine  (cytosol)
   Genes: MBLCLPDI_02035 or MBLCLPDI_01208

12. Homoserine O-succinyltransferase (HSST), EC 2.3.1.46
   L-Homoserine + Succinyl-CoA => CoA + O-Succinyl-L-homoserine  (cytosol)
   Genes: MBLCLPDI_01947

13. L-methionine-S-oxide reductase (METSOXR1), EC 1.8.4.14, 1.8.4.13, 1.8.4.11
   L-Methionine Sulfoxide + Reduced thioredoxin => H2O + L-Methionine + Oxidized thioredoxin  (cytosol)
   Genes: (MBLCLPDI_01103 and MBLCLPDI_01983) or (MBLCLPDI_01983 and MBLCLPDI_01332) or (MBLCLPDI_01983 and MBLCLPDI_01332) or (MBLCLPDI_01103 and MBLCLPDI_01983)

14. L-methionine-R-sulfoxide reductase (METSOXR2), EC 1.8.4.14, 1.8.4.13, 1.8.4.11
   L-methionine-R-sulfoxide + Reduced thioredoxin => H2O + L-Methionine + Oxidized thioredoxin  (cytosol)
   Genes: (check_rea_notes_for_genes_missing and MBLCLPDI_01983) or (MBLCLPDI_01983 and MBLCLPDI_00204) or (MBLCLPDI_01983 and MBLCLPDI_00204) or (check_rea_notes_for_genes_missing and MBLCLPDI_01983)